One subsystem of AGORA2 Bifidobacterium animalis lactis CNCM I 2494, a genome-scale metabolic model of Bifidobacterium animalis lactis CNCM I 2494, version 2.01: 7 reactions and 6 genes.

1. acyl-carrier protein synthase, EC 2.7.8.7
   apoprotein + Coenzyme A => acyl carrier protein + proton + adenosine 3,5-bismonophosphate(4-)  (cytosol)
   Genes: 1042403.6.peg.331

2. 2 dehydropantoate 2 reductase, EC 1.1.1.169
   2-Dehydropantoate + proton + Nicotinamide adenine dinucleotide phosphate - reduced <=> Nicotinamide adenine dinucleotide phosphate + (R)-Pantoate  (cytosol)
   Genes: 1042403.6.peg.1291 or 1042403.6.peg.150

3. Pantothenate Kinase, EC 2.7.1.33
   ATP + (R)-Pantothenate => D-4-Phosphopantothenate + ADP + proton  (cytosol)
   Genes: 1042403.6.peg.571

4. Phosphopantothenate-Cysteine Ligase, EC 6.3.2.-, 6.3.2.5
   D-4-Phosphopantothenate + ATP + L-cysteine => N-((R)-4-Phosphopantothenoyl)-L-cysteine + AMP + proton + Diphosphate  (cytosol)

5. Phosphopantothenoylcysteine Decarboxylase, EC 4.1.1.36
   N-((R)-4-Phosphopantothenoyl)-L-cysteine + proton => Carbon dioxide + Pantetheine 4-phosphate  (cytosol)

6. Phosphopantetheine Adenylyltransferase (Ec 2.7.7.3)
   ATP + proton + Pantetheine 4-phosphate => Dephospho-CoA + Diphosphate  (cytosol)
   Genes: 1042403.6.peg.292

7. Dephospho Coenzyme A Kinase, EC 2.7.1.24
   ATP + Dephospho-CoA => ADP + Coenzyme A + proton  (cytosol)
   Genes: 1042403.6.peg.994

Subsystem: CoA synthesis